One subsystem of Lactobacillus sp. UMNPBX9 (Tjmoutinho/Lactobacillus), a genome-scale metabolic model of Lactobacillus sp. UMNPBX9: 3 reactions and 3 genes.
The model file names no subsystems; reactions are grouped by the subsystem or pathway that their identifiers have in BiGG, VMH, KEGG or MetaCyc, so a group may be only a fragment of its pathway.

1. Sedoheptulose 1,7-bisphosphate D-glyceraldehyde-3-phosphate-lyase, EC 4.1.2.-, 4.1.2.13
   Sedoheptulose 1,7-bisphosphate <=> Glycerone-phosphate + D-Erythrose4-phosphate  (cytosol)
   Genes: 2042038_._3_._peg_._796

2. D-Fructose 6-phosphate:D-glyceraldehyde-3-phosphate glycolaldehyde transferase, EC 2.2.1.1
   D-fructose-6-phosphate + Glyceraldehyde3-phosphate <=> D-Xylulose5-phosphate + D-Erythrose4-phosphate  (cytosol)
   Genes: 2042038_._3_._peg_._1482

3. D-fructose-6-phosphate D-erythrose-4-phosphate-lyase (adding phosphate; acetyl-phosphate-forming), EC 4.1.2.22
   Phosphate + D-fructose-6-phosphate => H2O + Acetylphosphate + D-Erythrose4-phosphate  (cytosol)
   Genes: 2042038_._3_._peg_._1996

Subsystem: Carbon fixation in photosynthetic organisms